A KEGG organism pathway
Organism: Campylobacter jejuni subsp. jejuni 35925B2 (Prokaryotes > Bacteria > Campylobacterota > Campylobacter)
Genes are placed on KEGG's reference pathway by orthology. The organism may not use every step.

[Reactions]
  D-Glucose 1-phosphate => UDP-glucose. UTP + D-Glucose 1-phosphate <=> Diphosphate + UDP-glucose (R00289, EC 2.7.7.9). Catalysed by UTP--glucose-1-phosphate uridylyltransferase: gtaB (UC78_1463).
  D-Altronate => 2-Dehydro-3-deoxy-D-gluconate. D-Altronate <=> 2-Dehydro-3-deoxy-D-gluconate + H2O (R01540, EC 4.2.1.7). Catalysed by altronate dehydratase small subunit: UC78_0468; altronate dehydratase large subunit: uxaA (UC78_0470).
  D-Ribulose 5-phosphate <=> D-Xylulose 5-phosphate (R01529, EC 5.1.3.1). Catalysed by ribulose-phosphate 3-epimerase: rpe (UC78_0433).

Name of this pathway: Pentose and glucuronate interconversions - Campylobacter jejuni subsp. jejuni 35925B2
KEGG pathway cjq00040
Class: Metabolism > Carbohydrate metabolism
